One subsystem of KBase model GCF_001028645.1, a genome-scale metabolic model of Staphylococcus capitis subsp. capitis: 3 reactions and 2 genes.
The model file names no subsystems; reactions are grouped by the subsystem or pathway that their identifiers have in BiGG, VMH, KEGG or MetaCyc, so a group may be only a fragment of its pathway.

- L-Lysine + H+ → CO2 + Cadaverine in the cytosol. L-lysine carboxy-lyase (cadaverine-forming) (EC 4.1.1.18), encoded by ayp1020_RS10775.
- 2-Oxo-6-aminocaproate → H2O + H+ + delta1-Piperideine-2-carboxylate in the cytosol. 6-Amino-2-oxohexanoate cyclation, no gene assigned.
- NADH + H+ + Crotonyl-CoA → NAD + Butyryl-CoA in the cytosol. Butanoyl-CoA:(acceptor) 2,3-oxidoreductase (EC 1.3.1.44, 1.3.8.1), encoded by ayp1020_RS07160.

Subsystem: Lysine degradation